SRR9222101.asm1 (Gibbons-Lab/2021_microbiome_course_data): Nucleotides
Organism: an organism or community that the file does not name
5 reactions and 2 genes.
The model file names no subsystems; reactions are grouped by the subsystem or pathway that their identifiers have in BiGG, VMH, KEGG or MetaCyc, so a group may be only a fragment of its pathway.

reaction | equation | compartment | EC | gene rule | PMID
Adenylate kinase (d form) | DAMP + DATP <=> 2 DADP | cytosol | - | k141_49_14 | -
Adenylate kinase | CMP + CTP <=> 2 CDP | cytosol | - | k141_49_14 | -
Adenylate kinase | CTP + DCMP <=> CDP + DCDP | cytosol | - | k141_49_14 | -
Nucleoside-diphosphate kinase (ATP dIDP) | ATP + DIDP; 2'-deoxyinosine-5'-diphosphate(3-) <=> ADP + DITP(4-) | cytosol | 2.7.4.6 | k141_38_28 | -
Sulfate adenylyltransferase | ATP + H+ + Sulfate => Adenosine 5'-phosphosulfate + Diphosphate | cytosol | 2.7.7.4 | - | -

Genes: k141_49_14, k141_38_28